8209 (SBRG/Pseudomonas_putida_GEMs): Cell Envelope Biosynthesis
Organism: an organism or community that the file does not name
105 reactions and 43 genes.
The model file names no subsystems; reactions are grouped by the subsystem or pathway that their identifiers have in BiGG, VMH, KEGG or MetaCyc, so a group may be only a fragment of its pathway.

- Acetoacetyl-ACP + H+ + NADPH ⇌ (3R)-3-Hydroxyacyl-[acyl-carrier protein] + NADP+ in the cytosol. 3 oxoacyl acyl carrier protein reductase n C40 (EC 1.1.1.100), encoded by PP_1914.
- (3R)-3-Hydroxyacyl-[acyl-carrier protein] → But-2-enoyl-[acyl-carrier protein] + H2O in the cytosol. 3 hydroxyacyl acyl carrier protein dehydratase n C40 (EC 4.2.1.58), encoded by PP_1602 or PP_4174.
- But-2-enoyl-[acyl-carrier protein] + H+ + NADPH → Butyryl-ACP (n-C4:0ACP) + NADP+ in the cytosol. enoyl acyl carrier protein reductase NADPH n C40 (EC 1.3.1.10), no gene assigned.
- Butyryl-ACP (n-C4:0ACP) + H+ + Malonyl-[acyl-carrier protein] → 3-Oxohexanoyl-[acyl-carrier protein] + Acyl carrier protein + CO2 in the cytosol. 3 oxoacyl acyl carrier protein synthase n C60 (EC 2.3.1.41), encoded by PP_1916 or PP_4175.
- 3-Oxohexanoyl-[acyl-carrier protein] + H+ + NADPH ⇌ (R)-3-Hydroxyhexanoyl-[acyl-carrier protein] + NADP+ in the cytosol. 3 oxoacyl acyl carrier protein reductase n C60 (EC 1.1.1.100), encoded by PP_1914.
- (R)-3-Hydroxyhexanoyl-[acyl-carrier protein] → H2O + Trans-Hex-2-enoyl-[acyl-carrier protein] in the cytosol. 3 hydroxyacyl acyl carrier protein dehydratase n C60 (EC 4.2.1.58), encoded by PP_4174 or PP_1602.
- H+ + NADPH + Trans-Hex-2-enoyl-[acyl-carrier protein] → Hexanoyl-ACP (n-C6:0ACP) + NADP+ in the cytosol. enoyl acyl carrier protein reductase NADPH n C60 (EC 1.3.1.10), no gene assigned.
- H+ + Hexanoyl-ACP (n-C6:0ACP) + Malonyl-[acyl-carrier protein] → 3-Oxooctanoyl-[acyl-carrier protein] + Acyl carrier protein + CO2 in the cytosol. 3 oxoacyl acyl carrier protein synthase n C80 (EC 2.3.1.41), encoded by PP_1916 or PP_4175.
- 3-Oxooctanoyl-[acyl-carrier protein] + H+ + NADPH ⇌ (R)-3-Hydroxyoctanoyl-[acyl-carrier protein] + NADP+ in the cytosol. 3 oxoacyl acyl carrier protein reductase n C80 (EC 1.1.1.100), encoded by PP_1914.
- (R)-3-Hydroxyoctanoyl-[acyl-carrier protein] → H2O + Trans-Oct-2-enoyl-[acyl-carrier protein] in the cytosol. 3 hydroxyacyl acyl carrier protein dehydratase n C80 (EC 4.2.1.58), encoded by PP_1602 or PP_4174.
- H+ + NADPH + Trans-Oct-2-enoyl-[acyl-carrier protein] → NADP+ + Octanoyl-ACP (n-C8:0ACP) in the cytosol. enoyl acyl carrier protein reductase NADPH n C80 (EC 1.3.1.10), no gene assigned.
- H+ + Malonyl-[acyl-carrier protein] + Octanoyl-ACP (n-C8:0ACP) → 3-Oxodecanoyl-[acyl-carrier protein] + Acyl carrier protein + CO2 in the cytosol. 3 oxoacyl acyl carrier protein synthase n C100 (EC 2.3.1.41), encoded by PP_1916 or PP_4175.
- 3-Oxodecanoyl-[acyl-carrier protein] + H+ + NADPH ⇌ (R)-3-Hydroxydecanoyl-[acyl-carrier protein] + NADP+ in the cytosol. 3 oxoacyl acyl carrier protein reductase n C100 (EC 1.1.1.100), encoded by PP_1914.
- (R)-3-Hydroxydecanoyl-[acyl-carrier protein] → H2O + Trans-Dec-2-enoyl-[acyl-carrier protein] in the cytosol. 3 hydroxyacyl acyl carrier protein dehydratase n C100 (EC 4.2.1.60), encoded by PP_1602 or PP_4174.
- H+ + NADPH + Trans-Dec-2-enoyl-[acyl-carrier protein] → Decanoyl-ACP (n-C10:0ACP) + NADP+ in the cytosol. enoyl acyl carrier protein reductase NADPH n C100 (EC 1.3.1.10), no gene assigned.
- Decanoyl-ACP (n-C10:0ACP) + H+ + Malonyl-[acyl-carrier protein] → 3-Oxododecanoyl-[acyl-carrier protein] + Acyl carrier protein + CO2 in the cytosol. 3 oxoacyl acyl carrier protein synthase n C120 (EC 2.3.1.41), encoded by PP_1916 or PP_4175.
- 3-Oxododecanoyl-[acyl-carrier protein] + H+ + NADPH ⇌ (R)-3-Hydroxydodecanoyl-[acyl-carrier protein] + NADP+ in the cytosol. 3 oxoacyl acyl carrier protein reductase n C120 (EC 1.1.1.100), encoded by PP_1914.
- (R)-3-Hydroxydodecanoyl-[acyl-carrier protein] → H2O + Trans-Dodec-2-enoyl-[acyl-carrier protein] in the cytosol. 3 hydroxyacyl acyl carrier protein dehydratase n C120 (EC 4.2.1.61), encoded by PP_4174 or PP_1602.
- H+ + NADPH + Trans-Dodec-2-enoyl-[acyl-carrier protein] → Dodecanoyl-ACP (n-C12:0ACP) + NADP+ in the cytosol. enoyl acyl carrier protein reductase NADPH n C120 (EC 1.3.1.10), no gene assigned.
- Dodecanoyl-ACP (n-C12:0ACP) + H+ + Malonyl-[acyl-carrier protein] → 3-Oxotetradecanoyl-[acyl-carrier protein] + Acyl carrier protein + CO2 in the cytosol. 3 oxoacyl acyl carrier protein synthase n C140 (EC 2.3.1.41), encoded by PP_1916 or PP_4175.
- 3-Oxotetradecanoyl-[acyl-carrier protein] + H+ + NADPH ⇌ (R)-3-Hydroxytetradecanoyl-[acyl-carrier protein] + NADP+ in the cytosol. 3 oxoacyl acyl carrier protein reductase n C140 (EC 1.1.1.100), encoded by PP_1914.
- (R)-3-Hydroxytetradecanoyl-[acyl-carrier protein] → H2O + Trans-Tetradec-2-enoyl-[acyl-carrier protein] in the cytosol. 3 hydroxyacyl acyl carrier protein dehydratase n C140 (EC 4.2.1.61), encoded by PP_1602 or PP_4174.
- H+ + NADPH + Trans-Tetradec-2-enoyl-[acyl-carrier protein] → Myristoyl-ACP (n-C14:0ACP) + NADP+ in the cytosol. enoyl acyl carrier protein reductase NADPH n C140 (EC 1.3.1.10), no gene assigned.
- H+ + Malonyl-[acyl-carrier protein] + Myristoyl-ACP (n-C14:0ACP) → 3-Oxohexadecanoyl-[acyl-carrier protein] + Acyl carrier protein + CO2 in the cytosol. 3 oxoacyl acyl carrier protein synthase n C160 (EC 2.3.1.41), encoded by PP_1916 or PP_4175.
- 3-Oxohexadecanoyl-[acyl-carrier protein] + H+ + NADPH ⇌ R-3-hydroxypalmitoyl-[acyl-carrier protein] + NADP+ in the cytosol. 3 oxoacyl acyl carrier protein reductase n C160 (EC 1.1.1.100), encoded by PP_1914.
- R-3-hydroxypalmitoyl-[acyl-carrier protein] → H2O + Trans-Hexadec-2-enoyl-[acyl-carrier protein] in the cytosol. 3 hydroxyacyl acyl carrier protein dehydratase n C160 (EC 4.2.1.61), encoded by PP_1602 or PP_4174.
- H+ + NADPH + Trans-Hexadec-2-enoyl-[acyl-carrier protein] → NADP+ + Palmitoyl-ACP (n-C16:0ACP) in the cytosol. enoyl acyl carrier protein reductase NADPH n C160 (EC 1.3.1.10), no gene assigned.
- H+ + Malonyl-[acyl-carrier protein] + Palmitoyl-ACP (n-C16:0ACP) → 3-Oxooctadecanoyl-[acyl-carrier protein] + Acyl carrier protein + CO2 in the cytosol. 3 oxoacyl acyl carrier protein synthase n C180 (EC 2.3.1.41), encoded by PP_4175.
- 3-Oxooctadecanoyl-[acyl-carrier protein] + H+ + NADPH ⇌ (R)-3-Hydroxyoctadecanoyl-[acyl-carrier protein] + NADP+ in the cytosol. 3 oxoacyl acyl carrier protein reductase n C180 (EC 1.1.1.100), encoded by PP_1914.
- (R)-3-Hydroxyoctadecanoyl-[acyl-carrier protein] → H2O + Trans-octadec-2-enoyl-[acyl-carrier protein] in the cytosol. 3 hydroxyacyl acyl carrier protein dehydratase n C180 (EC 4.2.1.61), encoded by PP_1602 or PP_4174.
- H+ + NADPH + Trans-octadec-2-enoyl-[acyl-carrier protein] → NADP+ + Octadecanoyl-ACP (n-C18:0ACP) in the cytosol. enoyl acyl carrier protein reductase NADPH n C180 (EC 1.3.1.10), no gene assigned.
- H2O + Palmitoyl-ACP (n-C16:0ACP) → Acyl carrier protein + H+ + Hexadecanoate (n-C16:0) in the cytosol. fatty acyl ACP hydrolase (EC 3.1.2.14), encoded by PP_0922.
- H2O + Myristoyl-ACP (n-C14:0ACP) → Acyl carrier protein + H+ + Tetradecanoate (n-C14:0) in the cytosol. fatty acyl ACP hydrolase (EC 3.1.2.14), encoded by PP_0922.
- Dodecanoyl-ACP (n-C12:0ACP) + H2O → Acyl carrier protein + Dodecanoate (n-C12:0) + H+ in the cytosol. fatty acyl ACP hydrolase (EC 3.1.2.14), encoded by PP_0922.
- Decanoyl-ACP (n-C10:0ACP) + H2O → Acyl carrier protein + Decanoate (n-C10:0) + H+ in the cytosol. fatty acyl ACP hydrolase (EC 3.1.2.14), encoded by PP_0922.
- Trans-Dec-2-enoyl-[acyl-carrier protein] ⇌ Cis-dec-3-enoyl-[acyl-carrier protein] (n-C10:1) in the cytosol. trans 2 decenoyl ACP isomerase, encoded by PP_4174.
- Cis-dec-3-enoyl-[acyl-carrier protein] (n-C10:1) + H+ + Malonyl-[acyl-carrier protein] → 3-oxo-cis-dodec-5-enoyl-[acyl-carrier protein] + Acyl carrier protein + CO2 in the cytosol. 3 oxoacyl acyl carrier protein synthase n C121 (EC 2.3.1.41), encoded by PP_4175.
- 3-oxo-cis-dodec-5-enoyl-[acyl-carrier protein] + H+ + NADPH → (R)-3-hydroxy-cis-dodec-5-enoyl-[acyl-carrier protein] + NADP+ in the cytosol. 3 oxoacyl acyl carrier protein reductase n C121 (EC 1.1.1.100), encoded by PP_1914.
- (R)-3-hydroxy-cis-dodec-5-enoyl-[acyl-carrier protein] → H2O + Trans-3-cis-5-dodecenoyl-[acyl-carrier protein] in the cytosol. 3 hydroxyacyl acyl carrier protein dehydratase n C121 (EC 4.2.1.61), encoded by PP_4174 or PP_1602.
- H+ + NADPH + Trans-3-cis-5-dodecenoyl-[acyl-carrier protein] → Cis-dodec-5-enoyl-[acyl-carrier protein] (n-C12:1) + NADP+ in the cytosol. enoyl acyl carrier protein reductase NADPH n C121 (EC 1.3.1.10), no gene assigned.
- Cis-dodec-5-enoyl-[acyl-carrier protein] (n-C12:1) + H+ + Malonyl-[acyl-carrier protein] → 3-oxo-cis-myristol-7-eoyl-[acyl-carrier protein] + Acyl carrier protein + CO2 in the cytosol. 3 oxoacyl acyl carrier protein synthase n C141 (EC 2.3.1.41), encoded by PP_4175.
- 3-oxo-cis-myristol-7-eoyl-[acyl-carrier protein] + H+ + NADPH → (R)-3-hydroxy-cis-myristol-7-eoyl-[acyl-carrier protein] + NADP+ in the cytosol. 3 oxoacyl acyl carrier protein reductase n C141 (EC 1.1.1.100), encoded by PP_1914.
- (R)-3-hydroxy-cis-myristol-7-eoyl-[acyl-carrier protein] → H2O + Trans-3-cis-7-myristoleoyl-[acyl-carrier protein] in the cytosol. 3 hydroxyacyl acyl carrier protein dehydratase n C141 (EC 4.2.1.61), encoded by PP_4174 or PP_1602.
- H+ + NADPH + Trans-3-cis-7-myristoleoyl-[acyl-carrier protein] → NADP+ + Cis-tetradec-7-enoyl-[acyl-carrier protein] (n-C14:1) in the cytosol. enoyl acyl carrier protein reductase NADPH n C141 (EC 1.3.1.10), no gene assigned.
- H+ + Malonyl-[acyl-carrier protein] + Cis-tetradec-7-enoyl-[acyl-carrier protein] (n-C14:1) → 3-oxo-cis-palm-9-eoyl-[acyl-carrier protein] + Acyl carrier protein + CO2 in the cytosol. 3 oxoacyl acyl carrier protein synthase n C161 (EC 2.3.1.41), encoded by PP_4175.
- 3-oxo-cis-palm-9-eoyl-[acyl-carrier protein] + H+ + NADPH → (R)-3-hydroxy-cis-palm-9-eoyl-[acyl-carrier protein] + NADP+ in the cytosol. 3 oxoacyl acyl carrier protein reductase n C161 (EC 1.1.1.100), encoded by PP_1914.
- (R)-3-hydroxy-cis-palm-9-eoyl-[acyl-carrier protein] → H2O + Trans-3-cis-9-palmitoleoyl-[acyl-carrier protein] in the cytosol. 3 hydroxyacyl acyl carrier protein dehydratase n C161 (EC 4.2.1.61), encoded by PP_4174 or PP_1602.
- H+ + NADPH + Trans-3-cis-9-palmitoleoyl-[acyl-carrier protein] → Cis-hexadec-9-enoyl-[acyl-carrier protein] (n-C16:1) + NADP+ in the cytosol. enoyl acyl carrier protein reductase NADPH n C161 (EC 1.3.1.10), no gene assigned.
- H+ + Cis-hexadec-9-enoyl-[acyl-carrier protein] (n-C16:1) + Malonyl-[acyl-carrier protein] → 3-oxo-cis-vacc-11-enoyl-[acyl-carrier protein] + Acyl carrier protein + CO2 in the cytosol. 3 oxoacyl acyl carrier protein synthase n C181 (EC 2.3.1.41), encoded by PP_4175.
- 3-oxo-cis-vacc-11-enoyl-[acyl-carrier protein] + H+ + NADPH → (R)-3-hydroxy-cis-vacc-11-enoyl-[acyl-carrier protein] + NADP+ in the cytosol. 3 oxoacyl acyl carrier protein reductase n C181 (EC 1.1.1.100), encoded by PP_1914.
- (R)-3-hydroxy-cis-vacc-11-enoyl-[acyl-carrier protein] → H2O + Trans-3-cis-11-vacceoyl-[acyl-carrier protein] in the cytosol. 3 hydroxyacyl acyl carrier protein dehydratase n C181 (EC 4.2.1.61), encoded by PP_1602 or PP_4174.
- H+ + NADPH + Trans-3-cis-11-vacceoyl-[acyl-carrier protein] → NADP+ + Cis-octadec-11-enoyl-[acyl-carrier protein] (n-C18:1) in the cytosol. enoyl acyl carrier protein reductase NADPH n C181 (EC 1.3.1.10), no gene assigned.
- H+ + NADH + Trans-3-cis-11-vacceoyl-[acyl-carrier protein] → NAD+ + Cis-octadec-11-enoyl-[acyl-carrier protein] (n-C18:1) in the cytosol. Enoyl-[acyl-carrier-protein] reductase (NADH) (n-C18:1) (EC 1.3.1.9), encoded by 31800_02152.
- H2O + Cis-hexadec-9-enoyl-[acyl-carrier protein] (n-C16:1) → Acyl carrier protein + H+ + Hexadecenoate (n-C16:1) in the cytosol. fatty acyl ACP hydrolase (EC 3.1.2.14), encoded by PP_0922.
- H2O + Cis-tetradec-7-enoyl-[acyl-carrier protein] (n-C14:1) → Acyl carrier protein + H+ + Tetradecenoate (n-C14:1) in the cytosol. fatty acyl ACP hydrolase (EC 3.1.2.14), encoded by PP_0922.
- H+ + NADH + Trans-3-cis-5-dodecenoyl-[acyl-carrier protein] → Cis-dodec-5-enoyl-[acyl-carrier protein] (n-C12:1) + NAD+ in the cytosol. Enoyl-[acyl-carrier-protein] reductase (NADH) (n-C12:1) (EC 1.3.1.9), encoded by PP_4635.
- H2O + Octanoyl-ACP (n-C8:0ACP) → Acyl carrier protein + H+ + Octanoate (n-C8:0) in the cytosol. fatty acyl ACP hydrolase (EC 3.1.2.14), encoded by PP_0922.
- H+ + NADH + Trans-Oct-2-enoyl-[acyl-carrier protein] → NAD+ + Octanoyl-ACP (n-C8:0ACP) in the cytosol. Enoyl-[acyl-carrier-protein] reductase (NADH) (n-C8:0) (EC 2.3.1.-), encoded by 31800_00669.
- 2 D-Alanine + ATP ⇌ ADP + D-Alanyl-D-alanine + H+ + Phosphate in the cytosol. D alanine D alanine ligase reversible (EC 6.3.2.4), encoded by 12633_04524.
- D-Alanyl-D-alanine + ATP + UDP-N-acetylmuramoyl-L-alanyl-D-gamma-glutamyl-meso-2,6-diaminopimelate → ADP + H+ + Phosphate + UDP-N-acetylmuramoyl-L-alanyl-D-glutamyl-meso-2,6-diaminopimeloyl-D-alanyl-D-alanine in the cytosol. UDP N acetylmuramoyl L alanyl D glutamyl meso 2 6 diaminopimeloyl D alanyl D alanine synthetase (EC 6.3.2.15), encoded by PP_1333.
- Undecaprenyl phosphate + UDP-N-acetylmuramoyl-L-alanyl-D-glutamyl-meso-2,6-diaminopimeloyl-D-alanyl-D-alanine → Undecaprenyl-diphospho-N-acetylmuramoyl-L-alanyl-D-glutamyl-meso-2,6-diaminopimeloyl-D-alanyl-D-alanine + UMP in the cytosol. phospho N acetylmuramoyl pentapeptide transferase meso 2 6 diaminopimelate (EC 2.7.8.13), encoded by PP_1334.
- UDP-N-acetyl-D-glucosamine + Undecaprenyl-diphospho-N-acetylmuramoyl-L-alanyl-D-glutamyl-meso-2,6-diaminopimeloyl-D-alanyl-D-alanine → H+ + Undecaprenyl-diphospho-N-acetylmuramoyl-(N-acetylglucosamine)-L-ala-D-glu-meso-2,6-diaminopimeloyl-D-ala-D-ala + UDP in the cytosol. UDP N acetylglucosamine N acetylmuramyl pentapeptide pyrophosphoryl undecaprenol N acetylglucosamine transferase (EC 2.4.1.227), encoded by PP_1337.
- Ethanolamine → Acetaldehyde + Ammonium in the cytosol. Ethanolamine ammonia lyase (EC 4.3.1.7), encoded by 12633_00624.
- ATP [cytosol] + CoA [cytosol] + Decanoate (n-C10:0) [compartment p] + H+ [compartment p] → AMP [cytosol] + Decanoyl-CoA (n-C10:0CoA) [cytosol] + H+ [cytosol] + Diphosphate [cytosol]. fatty acid CoA ligase decanoate transport via vectoral Co A coupling (EC 6.2.1.3), encoded by PP_4549 or PP_4550 or PP_2213.
- Decanoyl-CoA (n-C10:0CoA) + H2O → CoA + Decanoate (n-C10:0) + H+ in the cytosol. fatty acid CoA thioesterase decanoate (EC 3.1.2.2), encoded by PP_4762.
- ATP [cytosol] + CoA [cytosol] + Dodecanoate (n-C12:0) [compartment p] + H+ [compartment p] → AMP [cytosol] + Dodecanoyl-CoA (n-C12:0CoA) [cytosol] + H+ [cytosol] + Diphosphate [cytosol]. fatty acid CoA ligase dodecanoate transport via vectoral Co A coupling (EC 6.2.1.3), encoded by PP_4549 or PP_4550 or PP_2213.
- Dodecanoyl-CoA (n-C12:0CoA) + H2O → CoA + Dodecanoate (n-C12:0) + H+ in the cytosol. fatty acid CoA thioesterase dodecanoate (EC 3.1.2.2), encoded by PP_4762.
- ATP [cytosol] + CoA [cytosol] + H+ [compartment p] + Tetradecanoate (n-C14:0) [compartment p] → AMP [cytosol] + H+ [cytosol] + Diphosphate [cytosol] + Tetradecanoyl-CoA (n-C14:0CoA) [cytosol]. fatty acid CoA ligase tetradecanoate transport via vectoral Co A coupling (EC 6.2.1.3), encoded by PP_4549 or PP_4550 or PP_2213.
- H2O + Tetradecanoyl-CoA (n-C14:0CoA) → CoA + H+ + Tetradecanoate (n-C14:0) in the cytosol. fatty acid CoA thioesterase tetradecanoate (EC 3.1.2.2), encoded by PP_4762.
- ATP [cytosol] + CoA [cytosol] + H+ [compartment p] + Tetradecenoate (n-C14:1) [compartment p] → AMP [cytosol] + H+ [cytosol] + Diphosphate [cytosol] + Tetradecenoyl-CoA (n-C14:1CoA) [cytosol]. fatty acid CoA ligase tetradecenoate transport via vectoral Co A coupling (EC 6.2.1.3), encoded by PP_4549 or PP_4550 or PP_2213.
- H2O + Tetradecenoyl-CoA (n-C14:1CoA) → CoA + H+ + Tetradecenoate (n-C14:1) in the cytosol. fatty acid CoA thioesterase tetradecenoate, encoded by PP_4762.
- ATP [cytosol] + CoA [cytosol] + H+ [compartment p] + Hexadecanoate (n-C16:0) [compartment p] → AMP [cytosol] + H+ [cytosol] + Palmitoyl-CoA (n-C16:0CoA) [cytosol] + Diphosphate [cytosol]. fatty acid CoA ligase hexadecanoate transport via vectoral Co A coupling (EC 6.2.1.3), encoded by PP_4549 or PP_4550 or PP_2213.
- H2O + Palmitoyl-CoA (n-C16:0CoA) → CoA + H+ + Hexadecanoate (n-C16:0) in the cytosol. fatty acid CoA thioesterase hexadecanoate (EC 3.1.2.2, 3.1.2.22), encoded by PP_4762.
- ATP [cytosol] + CoA [cytosol] + H+ [compartment p] + Hexadecenoate (n-C16:1) [compartment p] → AMP [cytosol] + H+ [cytosol] + Hexadecenoyl-CoA (n-C16:1CoA) [cytosol] + Diphosphate [cytosol]. fatty acid CoA ligase hexadecenoate transport via vectoral Co A coupling (EC 6.2.1.3), encoded by PP_4549 or PP_4550 or PP_2213.
- H2O + Hexadecenoyl-CoA (n-C16:1CoA) → CoA + H+ + Hexadecenoate (n-C16:1) in the cytosol. fatty acid CoA thioesterase hexadecenoate, encoded by PP_4762.
- ATP [cytosol] + CoA [cytosol] + H+ [compartment p] + Octadecanoate (n-C18:0) [compartment p] → AMP [cytosol] + H+ [cytosol] + Diphosphate [cytosol] + Stearoyl-CoA (n-C18:0CoA) [cytosol]. fatty acid CoA ligase octadecanoate transport via vectoral Co A coupling (EC 6.2.1.3), encoded by PP_4549 or PP_4550 or PP_2213.
- H2O + Stearoyl-CoA (n-C18:0CoA) → CoA + H+ + Octadecanoate (n-C18:0) in the cytosol. fatty acid CoA thioesterase octadecanoate (EC 3.1.2.2), encoded by PP_4762.
- ATP [cytosol] + CoA [cytosol] + H+ [compartment p] + Octadecenoate (n-C18:1) [compartment p] → AMP [cytosol] + H+ [cytosol] + Octadecenoyl-CoA (n-C18:1CoA) [cytosol] + Diphosphate [cytosol]. fatty acid CoA ligase octadecenoate transport via vectoral Co A coupling (EC 6.2.1.3), encoded by PP_4549 or PP_4550 or PP_2213.
- H2O + Octadecenoyl-CoA (n-C18:1CoA) → CoA + H+ + Octadecenoate (n-C18:1) in the cytosol. fatty acid CoA thioesterase octadecenoate, encoded by PP_4762.
- ATP [cytosol] + CoA [cytosol] + H+ [compartment p] + Hexanoate (n-C6:0) [compartment p] → AMP [cytosol] + H+ [cytosol] + Hexanoyl-CoA (n-C6:0CoA) [cytosol] + Diphosphate [cytosol]. fatty acid CoA ligase hexanoate transport via vectoral Co A coupling (EC 6.2.1.3), encoded by PP_4549 or PP_4550 or PP_2213.
- H2O + Hexanoyl-CoA (n-C6:0CoA) → CoA + H+ + Hexanoate (n-C6:0) in the cytosol. fatty acid CoA thioesterase hexanoate, encoded by PP_4762.
- ATP [cytosol] + CoA [cytosol] + H+ [compartment p] + Octanoate (n-C8:0) [compartment p] → AMP [cytosol] + H+ [cytosol] + Octanoyl-CoA (n-C8:0CoA) [cytosol] + Diphosphate [cytosol]. fatty acid CoA ligase octanoate transport via vectoral Co A coupling (EC 6.2.1.3), encoded by PP_4549 or PP_4550 or PP_2213.
- H2O + Octanoyl-CoA (n-C8:0CoA) → CoA + H+ + Octanoate (n-C8:0) in the cytosol. fatty acid CoA thioesterase octanoate, encoded by PP_4762.
- Acetyl-CoA + D-Glucosamine 1-phosphate → N-Acetyl-D-glucosamine 1-phosphate + CoA + H+ in the cytosol. glucosamine 1 phosphate N acetyltransferase (EC 2.3.1.157), encoded by PP_5411.
- N-Acetyl-D-glucosamine 1-phosphate + H+ + UTP → Diphosphate + UDP-N-acetyl-D-glucosamine in the cytosol. UDP N acetylglucosamine diphosphorylase (EC 2.7.7.23), encoded by PP_5411.
- UDP-N-acetyl-D-glucosamine + Undecaprenyl phosphate → UMP + Undecaprenyl diphospho N-acetyl-glucosamine in the cytosol. UDP N acetylglucosamineundecaprenylphosphate N acetylglucosamine 1 phosphate transferase, encoded by PP_1804.
- Phosphoenolpyruvate + UDP-N-acetyl-D-glucosamine → Phosphate + UDP-N-acetyl-3-O-(1-carboxyvinyl)-D-glucosamine in the cytosol. UDP N acetylglucosamine 1 carboxyvinyltransferase (EC 2.5.1.7), encoded by PP_0964.
- H+ + NADPH + UDP-N-acetyl-3-O-(1-carboxyvinyl)-D-glucosamine → NADP+ + UDP-N-acetylmuramate in the cytosol. UDP N acetylenolpyruvoylglucosamine reductase (EC 1.1.1.158), encoded by murB [PP_1904] or PP_3745.
- L-Alanine + ATP + UDP-N-acetylmuramate → ADP + H+ + Phosphate + UDP-N-acetylmuramoyl-L-alanine in the cytosol. UDP N acetylmuramoyl L alanine synthetase (EC 6.3.2.8), encoded by PP_1338 or PP_0547.
- ATP + D-Glutamate + UDP-N-acetylmuramoyl-L-alanine → ADP + H+ + Phosphate + UDP-N-acetylmuramoyl-L-alanyl-D-glutamate in the cytosol. UDP N acetylmuramoyl L alanyl D glutamate synthetase (EC 6.3.2.9), encoded by PP_1335.
- Meso-2,6-Diaminoheptanedioate + ATP + UDP-N-acetylmuramoyl-L-alanyl-D-glutamate → ADP + H+ + Phosphate + UDP-N-acetylmuramoyl-L-alanyl-D-gamma-glutamyl-meso-2,6-diaminopimelate in the cytosol. UDP N acetylmuramoyl L alanyl D glutamyl meso 2 6 diaminopimelate synthetase (EC 6.3.2.13), encoded by PP_1332.
- DTTP + D-Glucose 1-phosphate + H+ → DTDPglucose + Diphosphate in the cytosol. glucose 1 phosphate thymidylyltransferase (EC 2.7.7.24), encoded by 12633_01363.
- DTDPglucose → DTDP-4-dehydro-6-deoxy-D-glucose + H2O in the cytosol. dTDPglucose 4 6 dehydratase (EC 4.2.1.46), encoded by 31800_04901.
- DTDP-4-dehydro-6-deoxy-D-glucose → DTDP-4-dehydro-6-deoxy-L-mannose in the cytosol. dTDP 4 dehydrorhamnose 3 5 epimerase (EC 5.1.3.13), encoded by 12633_00288.
- DTDP-4-dehydro-6-deoxy-L-mannose + H+ + NADPH → DTDP-L-rhamnose + NADP+ in the cytosol. dTDP 4 dehydrorhamnose reductase (EC 1.1.1.133), encoded by PP_0500 or 31800_04904.
- D-Glucose 1-phosphate + H+ + UTP → Diphosphate + UDPglucose in the cytosol. UTP glucose 1 phosphate uridylyltransferase irreversible (EC 2.7.7.9), encoded by PP_3821.
- Undecaprenyl phosphate + UDPglucose → Undecaprenol-diphosphate-glucose + UMP in the cytosol. Undecaprenyl-phosphate glucose phosphotransferase, encoded by 12633_02840.
- D-Fructose 6-phosphate + L-Glutamine → D-Glucosamine 6-phosphate + L-Glutamate in the cytosol. glutamine fructose 6 phosphate transaminase (EC 2.6.1.16), encoded by PP_5409 or 12633_05484.
- D-Glucosamine 1-phosphate ⇌ D-Glucosamine 6-phosphate in the cytosol. phosphoglucosamine mutase (EC 5.4.2.10), encoded by PP_4716 or PP_5288.
- D-Glutamate ⇌ L-Glutamate in the cytosol. glutamate racemase (EC 5.1.1.3), encoded by PP_0736.
- GDP + H+ + D-Mannose 1-phosphate → GDP-D-mannose + Phosphate in the cytosol. mannose 1 phosphate guanylyltransferase GDP (EC 2.7.7.22), encoded by PP_1277.
- H2O + 1D-myo-Inositol 1-phosphate → Myo-Inositol + Phosphate in the cytosol. myo inositol 1 phosphatase (EC 3.1.3.25), encoded by PP_0838.
- H2O + Undecaprenyl diphosphate → H+ + Phosphate + Undecaprenyl phosphate in the cytosol. undecaprenyl diphosphatase (EC 3.6.1.27), encoded by PP_2862 or 12633_02401.
- Undecaprenyl phosphate + UDPgalactose → Undecaprenyl diphosphate galactose + UMP in the cytosol. undecaprenol phosphate galactosephosphotransferase, encoded by PP_1804.
- H2O + Undecaprenyl diphosphate → H+ + Phosphate + Undecaprenyl phosphate in the compartment p. undecaprenyl diphosphatase periplasm (EC 3.6.1.27), encoded by PP_2862.

Genes: PP_1602, PP_4174, PP_1914, PP_1916, PP_4175, PP_1804, 12633_04524, 12633_00624, PP_0922, PP_4762, PP_4549, PP_4550, PP_2213, PP_5411, 12633_01363, PP_3821, PP_5409, 12633_05484, PP_0736, PP_1277, PP_0838, PP_1334, PP_4716, PP_5288, 12633_00288, PP_0500, 31800_04904, 31800_04901, PP_1332, PP_0964, PP_1337, PP_1335, PP_1338, PP_0547, murB, PP_3745, PP_2862, 12633_02401, PP_1333, PP_4635, 31800_02152, 31800_00669, 12633_02840